A KEGG organism pathway
Organism: Wolbachia endosymbiont of Drosophila innubila (Prokaryotes > Bacteria > Alphaproteobacteria > Wolbachia)
The steps and any description are KEGG's general ones. This genome's genes are matched to them by orthology.

Genes
J4T77_00325: TolC family protein [K12340]
J4T77_01170: secretion system protein [K02453]
secD (J4T77_00415): protein translocase subunit SecD [K03072]
secF (J4T77_02625): protein translocase subunit SecF [K03074]
secE (J4T77_00090): preprotein translocase subunit SecE [K03073]
secG (J4T77_01310): preprotein translocase subunit SecG [K03075]
secY (J4T77_02965): preprotein translocase subunit SecY [K03076]
yajC (J4T77_02365): preprotein translocase subunit YajC [K03210]
yidC (J4T77_02615): membrane protein insertase YidC [K03217]
secA (J4T77_01680): preprotein translocase subunit SecA [K03070; EC 7.4.2.8]
ftsY (J4T77_04470): signal recognition particle-docking protein FtsY [K03110]
secB (J4T77_00515): protein-export chaperone SecB [K03071]
ffh (J4T77_04715): signal recognition particle protein [K03106; EC 3.6.5.4]
J4T77_00750: twin-arginine translocase TatA/TatE family subunit [K03116]
tatC (J4T77_01395): twin-arginine translocase subunit TatC [K03118]
J4T77_04315: type IV secretion system protein VirB3 [K03198]
virB9 (J4T77_00030): P-type conjugative transfer protein VirB9 [K03204]
virB9 (J4T77_04995): P-type conjugative transfer protein VirB9 [K03204]
J4T77_04290: type IV secretion system protein [K03201]
J4T77_04295: type IV secretion system protein [K03201]
J4T77_04300: type IV secretion system protein [K03201]
J4T77_04305: type IV secretion system protein [K03201]
J4T77_00025: type IV secretion system protein [K03203]
J4T77_03985: conjugal transfer protein TraJ [K03203]
J4T77_00035: TrbI/VirB10 family protein [K03195]
J4T77_04310: VirB4 family type IV secretion/conjugal transfer ATPase [K03199; EC 7.4.2.8]
J4T77_05965: type VI secretion protein [K03199; EC 7.4.2.8]
virB11 (J4T77_00040): P-type DNA transfer ATPase VirB11 [K03196; EC 7.4.2.8]
J4T77_00045: type IV secretory system conjugative DNA transfer family protein [K03205; EC 7.4.2.8]

This pathway is Bacterial secretion system - Wolbachia endosymbiont of Drosophila innubila.
KEGG pathway weh03070
Class: Environmental Information Processing > Membrane transport
